Polyprenyl Metabolism in Streptomyces venezuelae
Subsystem of Streptomyces venezuelae (jmcamza/biotech-strains-gems), a genome-scale metabolic model of Streptomyces venezuelae. It holds 5 reactions and 2 genes.
The model file names no subsystems; reactions are grouped by the subsystem or pathway that their identifiers have in BiGG, VMH, KEGG or MetaCyc, so a group may be only a fragment of its pathway.

- Farnesyl diphosphate + 7 Isopentenyl diphosphate => 7 Diphosphate + (E,E,E,E,E,E,E,Z,Z) Decaprenyl diphosphate in the cytosol. DCPDPS, no gene assigned.
- Isopentenyl diphosphate + (E,E,E,E,E,E,E,Z,Z) Decaprenyl diphosphate => Diphosphate + Undecaprenyl diphosphate in the cytosol. UDPDPS2, encoded by WP_055643555.1.
- Farnesyl diphosphate + 7 Isopentenyl diphosphate => 7 Diphosphate + All trans Decaprenyl diphosphate in the cytosol. Decaprenyl synthase (EC 2.5.1.91), no gene assigned.
- Isopentenyl diphosphate + All trans Decaprenyl diphosphate => Diphosphate + Undecaprenyl diphosphate in the cytosol. Undecaprenyl-diphosphate synthase, encoded by WP_055643555.1.
- 2-C-methyl-D-erythritol 2,4-cyclodiphosphate + H+ => 1-hydroxy-2-methyl-2-(E)-butenyl 4-diphosphate + H2O in the cytosol. 2C-methyl-D-erythritol 2,4 cyclodiphosphate dehydratase, encoded by WP_055641066.1.

Genes: WP_055641066.1, WP_055643555.1